SRR9274678.asm1 (Gibbons-Lab/2021_microbiome_course_data): Purine metabolism
Organism: an organism or community that the file does not name
11 reactions and 9 genes.
The model file names no subsystems; reactions are grouped by the subsystem or pathway that their identifiers have in BiGG, VMH, KEGG or MetaCyc, so a group may be only a fragment of its pathway.

- DGDP + H+ + Phosphoenolpyruvate -> DGTP + Pyruvate in the cytosol. DGTP:pyruvate 2-O-phosphotransferase, cytosol (EC 2.7.1.40), encoded by k141_13_37.
- ATP + Reduced FMN -> DATP + FMN C17H19N4O9P + H2O in the cytosol. ANTDR, encoded by k141_79_55.
- ADP + ATP + 4 H+ -> P1,P3-Bis(5-adenosyl) triphosphate + Diphosphate in the cytosol. AP3S, encoded by k141_63_90.
- H2O + P1,P3-Bis(5-adenosyl) triphosphate -> ADP + AMP + 5 H+ in the cytosol. TPHAP, no gene assigned.
- ATP + Deoxyguanosine -> ADP + DGMP + H+ in the cytosol. Deoxyguanosine kinase (EC 2.7.1.113, 2.7.1.145, 2.7.1.74), encoded by k141_24_13.
- ATP + GTP + 6 H+ -> AMP + PppGpp in the cytosol. GDPDPKE, encoded by k141_72_2 or k141_72_36.
- H2O + PppGpp -> 8 H+ + Phosphate + Guanosine 3',5'-bis(diphosphate) in the cytosol. GDTPR, encoded by k141_12_8 or k141_72_36.
- H2O + PppGpp -> GTP + 7 H+ + Diphosphate in the cytosol. PPGPPDPE, encoded by k141_72_2.
- Guanosine + H2O -> Guanine + D-Ribose in the cytosol. Ribosylpyrimidine nucleosidase (EC 3.2.2.1, 3.2.2.8), encoded by k141_68_25 or k141_71_31.
- Reduced FMN + GTP -> DGTP + FMN C17H19N4O9P + H2O in the cytosol. RNTR2_2, encoded by k141_79_55.
- DADP + H+ + Phosphoenolpyruvate -> DATP + Pyruvate in the cytosol. DATP:pyruvate O2-phosphotransferase Purine metabolism EC:2.7.1.40, encoded by k141_13_37.